Methionine and cysteine metabolism in Aggregatibacter segnis ATCC 33393
Subsystem of AGORA2 Aggregatibacter segnis ATCC 33393, a genome-scale metabolic model of Aggregatibacter segnis ATCC 33393, version 2.01. It holds 19 reactions and 12 genes.

reaction | equation | compartment | EC | gene rule | PMID
Methyltransferase | 5 Methyltetrahydropteroyltri L glutamate + S-Adenosyl-L-homocysteine + H+ ⇌ S-Adenosyl-L-methionine + Tetrahydropteroyltri L glutamate | cytosol | 2.1.1.- | metE [DQN58_RS05610] | -
S-adenosylhomocysteine nucleosidase reversible | S-Adenosyl-L-homocysteine + H2O ⇌ Adenine + S-Ribosyl-L-homocysteine | cytosol | 3.2.2.9 | DQN58_RS08865 and DQN58_RS08865 | -
S-ribosylhomocysteine cleavage enzyme | S-Ribosyl-L-homocysteine → 4,5-dihydroxy-2,3-pentanedione + L-homocysteine | cytosol | 4.4.1.21 | luxS [DQN58_RS02505] | -
O-Acetyl-L-homoserine acetate-lyase | O-Acetyl-L-homoserine + Reduced thioredoxin + thiosulfate(2-) ⇌ Acetate + H+ + L-homocysteine + Sulfite + Oxidized thioredoxin | cytosol | 2.5.1.49 | DQN58_RS06175 | -
cysteine synthase (Thiosulfate) | O-Acetyl-L-serine + Reduced thioredoxin + thiosulfate(2-) ⇌ Acetate + L-cysteine + H+ + Sulfite + Oxidized thioredoxin | cytosol | 2.5.1.47 | cysK [DQN58_RS00220] | -
Cysteine Desulfhydrase | L-cysteine + H2O → Hydrogen sulfide + Ammonium + Pyruvate | cytosol | 4.4.1.1 | metC [DQN58_RS06160] | -
O-acetylhomoserine (thiol)-lyase | O-Acetyl-L-homoserine + Hydrogen sulfide → Acetate + H+ + L-homocysteine | cytosol | 2.5.1.49 | DQN58_RS06175 | -
5-MethyltetrahydrofolateL-homocysteine S-methyltransferase | 5-Methyltetrahydrofolate + L-homocysteine ⇌ H+ + L-methionine + 5,6,7,8-Tetrahydrofolate | cytosol | 2.1.1.13 | metH [DQN58_RS07730] | -
Methionine Adenosyltransferase | ATP + H2O + L-methionine → S-Adenosyl-L-methionine + phosphate + Diphosphate | cytosol | 2.5.1.6 | metK [DQN58_RS04315] | -
L-methionine-S-oxide reductase, reversible | L-Methionine Sulfoxide + Reduced thioredoxin ⇌ H2O + L-methionine + Oxidized thioredoxin | cytosol | 1.8.4.13, 1.8.4.14 | msrB [DQN58_RS06630] | -
5 methyltetrahydropteroyltriglutamate homocysteine S methyltransferase | 5 Methyltetrahydropteroyltri L glutamate + L-homocysteine → L-methionine + Tetrahydropteroyltri L glutamate | cytosol | 2.1.1.14 | metE [DQN58_RS05610] | -
cysteine synthase | O-Acetyl-L-serine + Hydrogen sulfide → Acetate + L-cysteine + H+ | cytosol | 2.5.1.47 | cysK [DQN58_RS00220] | -
O-Acetyl-L-homoserine succinate-lyase (adding cysteine) | O-Acetyl-L-homoserine + L-cysteine → Acetate + L-cystathionine + H+ | cytosol | 2.5.1.48 | DQN58_RS09605 | -
cystathionine b-lyase | L-cystathionine + H2O → L-homocysteine + Ammonium + Pyruvate | cytosol | 4.4.1.8 | metC [DQN58_RS06160] | -
O-succinylhomoserine lyase reversible | L-cysteine + O-Succinyl-L-homoserine ⇌ L-cystathionine + H+ + Succinate | cytosol | 4.2.99.9 | DQN58_RS09605 | -
O-succinylhomoserine lyase (H2S), irreversible | Hydrogen sulfide + O-Succinyl-L-homoserine → H+ + L-homocysteine + Succinate | cytosol | 4.2.99.9 | DQN58_RS06175 | -
homoserine O-trans-acetylase | Acetyl-CoA + L-homoserine ⇌ O-Acetyl-L-homoserine + CoA | cytosol | 2.3.1.31 | metX [DQN58_RS07580] | -
Serine acetyltransferase (EC 2.3.1.30) | Acetyl-CoA + L-serine → O-Acetyl-L-serine + CoA | cytosol | 2.3.1.30 | cysE [DQN58_RS02250] | -
O-succinylhomoserine lyase (elimination) | H2O + O-Succinyl-L-homoserine → 2-Oxobutanoate + H+ + Ammonium + Succinate | cytosol | - | DQN58_RS09605 | -

Genes: metE, DQN58_RS08865, DQN58_RS06175, metC, cysK, metX, metK, DQN58_RS09605, msrB, metH, luxS, cysE